Propanoate metabolism in Citrobacter portucalensis (metagenomic species pangenome msp_0626)
Subsystem of Gut microbiome atlas model msp_0626, a genome-scale metabolic model of Citrobacter portucalensis (metagenomic species pangenome msp_0626). It holds 12 reactions.
The model file names no subsystems; reactions are grouped by the subsystem or pathway that their identifiers have in BiGG, VMH, KEGG or MetaCyc, so a group may be only a fragment of its pathway.

reaction | equation | compartment | EC | gene rule | PMID
3-Oxopropanoate:NADP+ oxidoreductase (decarboxylating, | NADP + CoA + 3-Oxopropanoate -> NADPH + H+ + Malonyl-CoA | cytosol | 1.2.1.18 | - | -
2-Hydroxybutyrate:NAD+ oxidoreductase | NADH + H+ + 2-Oxobutyrate -> NAD + 2-Hydroxybutyrate | cytosol | 1.1.1.27 | - | -
Glycerone-phosphate phospho-lyase | Glycerone-phosphate -> Phosphate + H+ + 2-Oxopropanal | cytosol | 4.2.3.3 | - | -
aldose reductase (methylglyoxal) | NADPH + H+ + 2-Oxopropanal -> NADP + Acetol | cytosol | 1.1.1.- | - | -
Propane-1,2-diol:NAD+ oxidoreductase | NADH + H+ + L-Lactaldehyde -> NAD + 1,2-Propanediol | cytosol | 1.1.1.77 | - | -
Propane-1,2-diol hydro-lyase | 1,2-Propanediol -> H2O + Propanal | cytosol | 4.2.1.28 | - | -
Propane-1,3-diol:NAD+ 1-oxidoreductase | NADH + H+ + Propanal -> NAD + Optal | cytosol | 1.1.1.202 | - | -
3-Oxopropanoate:NAD+ oxidoreductase (decarboxylating, | NAD + CoA + 3-Oxo-2-methylpropanoate -> NADH + H+ + L-methylmalonyl-CoA | cytosol | 1.2.1.18 | - | -
Acetyl-CoA:formate C-acetyltransferase | CoA + 2-Oxobutyrate -> Formate + Propionyl-CoA | cytosol | 2.3.1.54 | - | -
acetyl-CoA:phosphate acetyltransferase | Phosphate + H+ + Propionyl-CoA <-> CoA + Propionyl phosphate | cytosol | 2.3.1.8 | - | -
ATP:acetate phosphotransferase | ADP + Propionyl phosphate -> ATP + H+ + Propionate | cytosol | 2.7.2.1, 2.7.2.15 | - | -
Propanoyl-CoA:(acceptor) 2,3-oxidoreductase | Propionyl-CoA + Electron-transferring flavoprotein <-> Acrylyl-CoA + Reduced electron-transferring flavoprotein | cytosol | 1.3.99.3 | - | -